17514 (SBRG/Pseudomonas_putida_GEMs): Biosynthesis of steroids
Organism: an organism or community that the file does not name
3 reactions and 4 genes.
The model file names no subsystems; reactions are grouped by the subsystem or pathway that their identifiers have in BiGG, VMH, KEGG or MetaCyc, so a group may be only a fragment of its pathway.

1. 2-C-methyl-D-erythritol 4-phosphate cytidylyltransferase (CMS), EC 2.7.7.60
   2-C-methyl-D-erythritol 4-phosphate + H+ + CTP => 4-(cytidine 5'-diphospho)-2-C-methyl-D-erythritol + Diphosphate  (cytosol)
   Genes: PP_1614 or 12633_01184

2. 2-C-methyl-D-erythritol 2,4-cyclodiphosphate synthase (MCS), EC 4.6.1.12
   2-phospho-4-(cytidine 5'-diphospho)-2-C-methyl-D-erythritol => 2-C-methyl-D-erythritol 2,4-cyclodiphosphate + CMP  (cytosol)
   Genes: PP_1618

3. 1-deoxy-D-xylulose-5-phosphate reductoisomerase (DXRI), EC 1.1.1.267
   1-deoxy-D-xylulose 5-phosphate + H+ + NADPH => 2-C-methyl-D-erythritol 4-phosphate + NADP+  (chloroplast)
   Genes: 12633_01168
   Rhea http://identifiers.org/rhea/13717, http://identifiers.org/rhea/13718

Genes: PP_1614, 12633_01184, PP_1618, 12633_01168